One subsystem of 1834207.0 (lanl/friendlyNets), a genome-scale metabolic model of Erysipelotrichaceae bacterium I46: 7 reactions and 8 genes.
The model file names no subsystems; reactions are grouped by the subsystem or pathway that their identifiers have in BiGG, VMH, KEGG or MetaCyc, so a group may be only a fragment of its pathway.

1. UDP-N-acetylmuramoyl-L-alanyl-D-glutamyl-L-lysine:alanyl-D-alanine, EC 6.3.2.10
   Ala-Ala + UDP-N-acetylmuramoyl-L-alanyl-gamma-D-glutamyl-L-lysine + ATP -> ADP + Phosphate + H+ + UDPMurAc(oyl-L-Ala-D-gamma-Glu-L-Lys-D-Ala-D-Ala)  (cytosol)
   Genes: WP_065530838.1 or WP_009271065.1

2. UDPMurAc(oyl-L-Ala-D-gamma-Glu-L-Lys-D-Ala-D-Ala):undecaprenyl-phosphate phospho-N-acetylmuramoyl-pentapeptide-transferase, EC 2.7.8.13
   Undecaprenylphosphate + UDPMurAc(oyl-L-Ala-D-gamma-Glu-L-Lys-D-Ala-D-Ala) <-> MurAc(oyl-L-Ala-D-gamma-Glu-L-Lys-D-Ala-D-Ala)-diphospho- undecaprenol + UMP  (cytosol)
   Genes: WP_002610019.1

3. UDP-N-acetylmuramoyl-L-alanyl-gamma-D-glutamyl-meso-2,6-diaminopimeloyl-D-alanyl-D-alanine:undecaprenyl-phosphate phospho-N-acetylmuramoyl-pentapeptide-transferase, EC 2.7.8.13
   UDP-N-acetylmuramoyl-L-alanyl-D-glutamyl-6-carboxy-L-lysyl-D-alanyl- D-alanine + Undecaprenylphosphate <-> UMP + Undecaprenyl-diphospho-N-acetylmuramoyl-L-alanyl-D-glutamyl-meso-2-6-diaminopimeloyl-D-alanyl-D-alanine  (cytosol)
   Genes: WP_002610019.1

4. UDP-N-acetyl-D-glucosamine:undecaprenyl-diphospho-N-acetylmuramoyl-L-alanyl-gamma-D-glutamyl-meso-2,6-diaminopimeloyl-D-alanyl-D-alanine 4-beta-N-acetylglucosaminlytransferase, EC 2.4.1.227
   UDP-N-acetylglucosamine + Undecaprenyl-diphospho-N-acetylmuramoyl-L-alanyl-D-glutamyl-meso-2-6-diaminopimeloyl-D-alanyl-D-alanine <-> UDP + Undecaprenyl-diphospho-N-acetylmuramoyl--N-acetylglucosamine-L-ala-D-glu-meso-2-6-diaminopimeloyl-D-ala-D-ala  (cytosol)
   Genes: WP_002610496.1

5. UDP-N-acetyl-D-glucosamine:N-acetyl-alpha-D-muramyl(oyl-L-Ala-gamma-D-Glu-L-Lys-D-Ala-D-Ala)-diphosphoundecaprenol 4-beta-N-acetylglucosaminlytransferase, EC 2.4.1.227
   UDP-N-acetylglucosamine + MurAc(oyl-L-Ala-D-gamma-Glu-L-Lys-D-Ala-D-Ala)-diphospho- undecaprenol <-> UDP + Undecaprenyl-diphospho-N-acetylmuramoyl-(N-acetylglucosamine)-L-alanyl-gamma-D-glutamyl-L-lysyl-D-alanyl-D-alanine  (cytosol)
   Genes: WP_002610496.1

6. Undecaprenyl-diphospho-N-acetylmuramoyl-(N-acetylglucosamine)-L-alanyl-gamma-D-glutamyl-L-lysyl-D-alanyl-D-alanine:ammonia ligase (ADP-forming), EC 6.3.5.-
   Undecaprenyl-diphospho-N-acetylmuramoyl-(N-acetylglucosamine)-L-alanyl-gamma-D-glutamyl-L-lysyl-D-alanyl-D-alanine + ATP + NH3 -> Undecaprenyl-diphospho-N-acetylmuramoyl-(N-acetylglucosamine)-L-alanyl-D-isoglutaminyl-L-lysyl-D-alanyl-D-alanine + ADP + Phosphate + H+  (cytosol)
   Genes: WP_065531344.1 or WP_065531253.1

7. Undecaprenyl-diphosphate phosphohydrolase, EC 3.6.1.27
   H2O + Bactoprenyl diphosphate -> Phosphate + 2 H+ + Undecaprenylphosphate  (cytosol)
   Genes: WP_065531745.1 or WP_065532038.1

Genes: WP_002610496.1, WP_002610019.1, WP_065531344.1, WP_065531253.1, WP_065530838.1, WP_009271065.1, WP_065531745.1, WP_065532038.1

Subsystem: Peptidoglycan biosynthesis